One subsystem of 2702.95 (emmamglass/bacterialvaginosis_interactions), a genome-scale metabolic model of Gardnerella vaginalis: 12 reactions and 11 genes.
The model file names no subsystems; reactions are grouped by the subsystem or pathway that their identifiers have in BiGG, VMH, KEGG or MetaCyc, so a group may be only a fragment of its pathway.
Identifiers like kal:KALB_1452 are KEGG genes, often of other species, which seem to stand in for this genome's matching genes.

1. Anaerobic Cobalt Chelatase, EC 4.99.1.3
   Co2+ + Sirohydrochlorin <=> Cobalt-precorrin 2 + 2 H+  (cytosol)
   Genes: kal:KALB_1452

2. adenosylcobyric acid synthase (glutamine-hydrolysing), EC 6.3.5.10
   Adenosyl cobyrinate diamide + 4 H2O + 4 ATP + 4 L-Glutamine <=> Adenosylcobyric acid + 4 ADP + 4 Phosphate + 4 L-Glutamate + 4 H+  (cytosol)
   Genes: fsy:FsymDg_2308

3. Ferroxidase, Iron Ii:Oxygen Oxidoreductase, EC 1.16.3.1
   4 Fe2+ + O2 + 4 H+ <=> 4 fe3 + 2 H2O  (cytosol)
   Genes: cnc:CNE_1c21530

4. S-Adenosyl-L-Methionine:Cobalt-Precorrin-5B (C1)-Methyltransferase, EC 2.1.1.195
   Cobalt-precorrin 5B + S-Adenosyl-L-methionine <=> Cobalt-precorrin 6 + S-Adenosyl-homocysteine + H+  (cytosol)
   Genes: pth:PTH_0951

5. Coproporphyrinogen-Iii:S-Adenosyl-L-Methionine Oxidoreductase(Decarboxylating), EC 1.3.98.3, 1.3.99.22
   CoproporphyrinogenIII + 2 S-Adenosyl-L-methionine <=> ProtoporphyrinogenIX + 2 5'-Deoxyadenosine + 2 CO2 + 2 L-Methionine  (cytosol)
   Genes: dfo:Dform_00671

6. Protoporphyrinogen Oxidase, EC 1.3.3.4
   3 O2 + ProtoporphyrinogenIX <=> 3 H2O2 + Protoporphyrin  (cytosol)

7. Magnesium-protoporphyrin IX chelatase, EC 6.6.1.1
   Mg + Protoporphyrin + H2O + ATP <=> Mg-protoporphyrin IX + ADP + Phosphate + 3 H+  (cytosol)
   Genes: mka:MK0192

8. (S)-4-Amino-5-oxopentanoate 4,5-aminomutase, EC 5.4.3.8
   L-Glutamate1-semialdehyde <=> 5-Aminolevulinate  (cytosol)
   Genes: ckp:ckrop_1905

9. CobT, EC 2.4.2.21
   Dimethylbenzimidazole + Nicotinate ribonucleotide <=> H+ + Niacin + alpha-Ribazole 5'-phosphate  (cytosol)
   Genes: bpsa:BBU_1201 or bpl:BURPS1106A_1037

10. alpha-ribazole 5-phosphate phosphatase, EC 3.1.3.73
   alpha-Ribazole 5'-phosphate + H2O => alpha-Ribazole + Phosphate  (cytosol)
   Genes: cfn:CFAL_04055

11. precorrin-8X methylmutase, EC 5.4.1.2, 5.4.99.60
   Cobalt-precorrin 8 <=> Cobyrinate + H+  (cytosol)
   Genes: oni:Osc7112_1118

12. Precorrin 8X 11,12-methylmutase, EC 5.4.1.2, 5.4.99.61
   Precorrin 8 + 3 H+ <=> Hydrogenobyrinate  (cytosol)
   Genes: oni:Osc7112_1118

Genes: mka:MK0192, kal:KALB_1452, fsy:FsymDg_2308, cnc:CNE_1c21530, pth:PTH_0951, cfn:CFAL_04055, dfo:Dform_00671, ckp:ckrop_1905, bpsa:BBU_1201, bpl:BURPS1106A_1037, oni:Osc7112_1118

Subsystem: Porphyrin and chlorophyll metabolism